Organism: Homo sapiens
Category: Metabolic

Summary
A triglyceride (TG, triacylglycerol, TAG, or triacylglyceride) is an ester derived from glycerol and three fatty acids. Triglycerides are the main constituents of body fat in humans and other animals, as well as vegetable fat. They are also present in the blood to enable the bidirectional transference of adipose fat and blood glucose from the liver, and are a major component of human skin oils. (Wikipedia) De novo biosynthesis of triglycerides is also known as the phosphatidic acid pathway, and it is mainly associated with the liver and adipose tissue. All membrane-localized enzymes are coloured dark green in the image. First, dihydroxyacetone phosphate (or glycerone phosphate) from glycolysis is used by the cytosolic enzyme glycerol-3-phosphate dehydrogenase [NAD(+)] to synthesize sn-glycerol 3-phosphate. Second, the mitochondrial outer membrane enzyme glycerol-3-phosphate acyltransferase esterifies an acyl-group to the sn-1 position of sn-glycerol 3-phosphate to form 1-acyl-sn-glycerol 3-phosphate (lysophosphatidic acid or LPA). The next three steps are localized to the endoplasmic reticulum membrane. The enzyme 1-acyl-sn-glycerol-3-phosphate acyltransferase converts LPA into phosphatidic acid (1,2-diacyl-sn-glycerol 3-phosphate) by esterifying an acyl-group to the sn-2 position of the glycerol backbone. Next, magnesium-dependent phosphatidate phosphatase catalyzes the conversion of phosphatidic acid into diacylglycerol. Last, the enzyme diacylglycerol O-acyltransferase synthesizes triacylglycerol from diacylglycerol and a fatty acyl-CoA.

Proteins
Glycerol-3-phosphate acyltransferase 1, mitochondrial (GPAM, Q9HCL2); Glycerol-3-phosphate dehydrogenase [NAD(+)], cytoplasmic (GPD1, P21695); 1-acyl-sn-glycerol-3-phosphate acyltransferase alpha (AGPAT1, Q99943); Diacylglycerol O-acyltransferase 1 (DGAT1, O75907); Phosphatidate phosphatase LPIN1 (LPIN1, Q14693)

Metabolites
Coenzyme A; DG(20:3(5Z,8Z,11Z)/24:1(15Z)/0:0); Dihydroxyacetone phosphate; Docosahexaenoyl-CoA; Glycerol 3-phosphate; Hydrogen Ion; LPA(20:3(5Z,8Z,11Z)/0:0); Meadoyl-CoA; NAD; NADH; Nervonoyl-CoA; PA(20:3(5Z,8Z,11Z)/24:1(15Z)); Phosphate; TG(20:3(5Z,8Z,11Z)/24:1(15Z)/22:6(4Z,7Z,10Z,13Z,16Z,19Z)); Water

Reactions and transport
1. NADH + Dihydroxyacetone phosphate + Hydrogen Ion => NAD + Glycerol 3-phosphate; enzyme: Glycerol-3-phosphate dehydrogenase [NAD(+)], cytoplasmic (GPD1)
2. Meadoyl-CoA + Glycerol 3-phosphate => Coenzyme A + LPA(20:3(5Z,8Z,11Z)/0:0); enzyme: Glycerol-3-phosphate acyltransferase 1, mitochondrial (GPAM)
3. Nervonoyl-CoA + LPA(20:3(5Z,8Z,11Z)/0:0) => Coenzyme A + PA(20:3(5Z,8Z,11Z)/24:1(15Z)); enzyme: 1-acyl-sn-glycerol-3-phosphate acyltransferase alpha (AGPAT1)
4. PA(20:3(5Z,8Z,11Z)/24:1(15Z)) + Water => DG(20:3(5Z,8Z,11Z)/24:1(15Z)/0:0) + Phosphate; enzyme: Phosphatidate phosphatase LPIN1 (LPIN1)
5. DG(20:3(5Z,8Z,11Z)/24:1(15Z)/0:0) + Docosahexaenoyl-CoA => Coenzyme A + TG(20:3(5Z,8Z,11Z)/24:1(15Z)/22:6(4Z,7Z,10Z,13Z,16Z,19Z)); enzyme: Diacylglycerol O-acyltransferase 1 (DGAT1)

Linked pathways
Glycolysis via Dihydroxyacetone phosphate

References
PMID 18238778, PMID 21873652, PMID 16214399, PMID 8944226, PMID 24549054, PMID 7772607, PMID 14702039, PMID 17974005

Pathway: De Novo Triacylglycerol Biosynthesis TG(20:3(5Z,8Z,11Z)/24:1(15Z)/22:6(4Z,7Z,10Z,13Z,16Z,19Z)) (SMP0023218, PW024093)